AGORA2 Salmonella enterica subsp enterica serovar Enteritidis str CDC 2010K 0895: Unassigned
Organism: Salmonella enterica subsp enterica serovar Enteritidis str CDC 2010K 0895
6 reactions and 12 genes.

1. Oxaloacetate Decarboxylase (OAADC), EC 1.1.1.38, 1.1.1.40, 4.1.1.-, 4.1.1.3
   H+ + Oxaloacetate -> CO2 + Pyruvate  (cytosol)
   Genes: (SEEE0895_RS32810 or SEEE0895_RS32865) or (SEEE0895_RS32805 or SEEE0895_RS37215 or SEEE0895_RS32870) or (SEEE0895_RS37210 or SEEE0895_RS37910)
   KEGG R00219; MetaNetX MNXR102097

2. Propanoate:CoA ligase (AMP-forming) irreversible (r0318i)
   ATP + H+ + Propionate -> Propinol adenylate + Diphosphate  (cytosol)
   Genes: SEEE0895_RS28830

3. Propinol Adenylate:Coa Ligase (AMP-Forming) Ec:6.2.1.17 Ec:6.2.1.1 (r0220)
   Propinol adenylate + CoA <-> AMP + H+ + Propanoyl-CoA  (cytosol)
   Genes: SEEE0895_RS28830
   MetaNetX MNXR5630

4. ATP:(R)-Glycerate 3-Phosphotransferase Ec:2.7.1.31 (r0339)
   ATP + D-glycerate -> 3-Phospho-D-glycerate + ADP + H+  (cytosol)
   Genes: SEEE0895_RS27260 or SEEE0895_RS35285 or SEEE0895_RS31070
   MetaNetX MNXR2756

5. Isocitrate:NADP+ Oxidoreductase (Decarboxylating) Ec:1.1.1.42 (r0422)
   Isocitrate + NADP+ <-> oxalatosuccinate(3-) + H+ + NADPH  (cytosol)
   Genes: SEEE0895_RS45885
   KEGG R01899; MetaNetX MNXR105340

6. Oxalosuccinate:NADP+ Oxidoreductase (Decarboxylating) Ec:1.1.1.42 (r0082)
   oxalatosuccinate(3-) + H+ -> 2-Oxoglutarate + CO2  (cytosol)
   Genes: SEEE0895_RS45885
   KEGG R00268; MetaNetX MNXR105305

Genes: SEEE0895_RS32810, SEEE0895_RS32865, SEEE0895_RS32805, SEEE0895_RS37215, SEEE0895_RS32870, SEEE0895_RS37210, SEEE0895_RS37910, SEEE0895_RS45885, SEEE0895_RS28830, SEEE0895_RS27260, SEEE0895_RS35285, SEEE0895_RS31070